One subsystem of bin_38 (msysbio/microbetag), a genome-scale metabolic model of an organism or community that the file does not name: 4 reactions and 2 genes.
The model file names no subsystems; reactions are grouped by the subsystem or pathway that their identifiers have in BiGG, VMH, KEGG or MetaCyc, so a group may be only a fragment of its pathway.

- DGDP + H+ + Phosphoenolpyruvate → DGTP + Pyruvate in the cytosol. DGTP:pyruvate 2-O-phosphotransferase, cytosol (EC 2.7.1.40), encoded by scnpilot_p_inoc_scaffold_38_140888_142354__.
- ATP + Deoxyadenosine → ADP + DAMP + H+ in the cytosol. Deoxyadenosine kinase (EC 2.7.1.145, 2.7.1.74, 2.7.1.76), no gene assigned.
- ATP + Deoxyguanosine → ADP + DGMP + H+ in the cytosol. Deoxyguanosine kinase (EC 2.7.1.113, 2.7.1.145, 2.7.1.74), no gene assigned.
- ATP + IDP ⇌ ADP + ITP in the cytosol. Nucleoside diphosphate kinase  ATPIDP (EC 2.7.4.6), encoded by scnpilot_p_inoc_scaffold_211_112598_113023__.

Genes: scnpilot_p_inoc_scaffold_38_140888_142354__, scnpilot_p_inoc_scaffold_211_112598_113023__

Subsystem: Purine metabolism